Fatty acid activation in an organism or community that the file does not name
Subsystem of SRR9206144.asm1 (Gibbons-Lab/2021_microbiome_course_data), a genome-scale metabolic model of an organism or community that the file does not name. It holds 7 reactions and 5 genes.
The model file names no subsystems; reactions are grouped by the subsystem or pathway that their identifiers have in BiGG, VMH, KEGG or MetaCyc, so a group may be only a fragment of its pathway.

1. Fatty acid  CoA ligase  hexadecanoate (FACOAL160), EC 6.2.1.3
   ATP + Coenzyme A + Hexadecanoate (n-C16:0) → AMP + Palmitoyl-CoA (n-C16:0CoA) + Diphosphate  (cytosol)
   Genes: k141_101_99 or k141_110_6 or k141_110_83 or k141_150_40 or k141_34_15

2. Fatty acid  CoA ligase  hexadecenoate (FACOAL161)
   ATP + Coenzyme A + Hexadecenoate (n-C16:1) → AMP + Hexadecenoyl-CoA (n-C16:1CoA) + Diphosphate  (cytosol)
   Genes: k141_101_99 or k141_110_6 or k141_110_83 or k141_150_40 or k141_34_15

3. Fatty acid  CoA ligase  octadecanoate (FACOAL180), EC 6.2.1.3
   ATP + Coenzyme A + Octadecanoate (n-C18:0) → AMP + Diphosphate + Stearoyl-CoA (n-C18:0CoA)  (cytosol)
   Genes: k141_101_99 or k141_110_6 or k141_110_83 or k141_150_40 or k141_34_15

4. Fatty acid  CoA ligase  octadecenoate (FACOAL181)
   ATP + Coenzyme A + Octadecenoate (n-C18:1) → AMP + Octadecenoyl-CoA (n-C18:1CoA) + Diphosphate  (cytosol)
   Genes: k141_101_99 or k141_110_6 or k141_110_83 or k141_150_40 or k141_34_15

5. Fatty-acid--CoA ligase (FACOAL1812)
   ATP + Coenzyme A + Vaccenic acid → AMP + Diphosphate + Vaccenyl coenzyme A  (cytosol)
   Genes: k141_110_6 or k141_150_40 or k141_34_15

6. Linoleic acid:CoA ligase (AMP-forming) (FACOAL1821), EC 6.2.1.3
   ATP + Coenzyme A + Linoleic acid (all cis C18:2) n-6 → AMP + Linoleic coenzyme A + Diphosphate  (cytosol)
   Genes: k141_101_99 or k141_110_6 or k141_110_83 or k141_150_40 or k141_34_15

7. Fatty-acid--CoA ligase (octanoate) (FACOAL80), EC 6.2.1.3
   ATP + Coenzyme A + Octanoate (n-C8:0) → AMP + Octanoyl-CoA (n-C8:0CoA) + Diphosphate  (cytosol)
   Genes: k141_101_99 or k141_110_6 or k141_110_83 or k141_150_40 or k141_34_15

Genes: k141_101_99, k141_110_6, k141_110_83, k141_150_40, k141_34_15